KBase model GCF_000208405.1: Streptomycin biosynthesis
Organism: Selenomonas sputigena ATCC 35185
4 reactions and 5 genes.
The model file names no subsystems; reactions are grouped by the subsystem or pathway that their identifiers have in BiGG, VMH, KEGG or MetaCyc, so a group may be only a fragment of its pathway.

1. dTTP:alpha-D-glucose-1-phosphate thymidylyltransferase, EC 2.7.7.24
   Glucose-1-phosphate + TTP <-> PPi + dTDPglucose  (cytosol)
   Genes: SELSP_RS04110

2. dTDPglucose 4,6-hydro-lyase, EC 4.2.1.46
   dTDPglucose -> H2O + dTDP-4-oxo-6-deoxy-D-glucose  (cytosol)
   Genes: SELSP_RS04120 and SELSP_RS02700

3. dTDP-4-dehydro-6-deoxy-D-glucose 3,5-epimerase, EC 5.1.3.13
   dTDP-4-oxo-6-deoxy-D-glucose <-> dTDP-4-oxo-L-rhamnose  (cytosol)
   Genes: SELSP_RS04115

4. dTDP-6-deoxy-L-mannose:NADP+ 4-oxidoreductase, EC 1.1.1.133
   NADP + dTDP-rhamnose <-> NADPH + H+ + dTDP-4-oxo-L-rhamnose  (cytosol)
   Genes: SELSP_RS00650